One subsystem of AGORA 1.03 Listeria grayi DSM 20601, a genome-scale metabolic model of Listeria grayi DSM 20601: 11 reactions and 11 genes.

1. 3-deoxy-D-arabino-heptulosonate 7-phosphate synthetase, EC 2.5.1.54
   D-Erythrose 4-phosphate + Water + Phosphoenolpyruvate => 2-Dehydro-3-deoxy-D-arabino-heptonate 7-phosphate + hydrogenphosphate  (cytosol)
   Genes: 525367.9.peg.273

2. 3-dehydroquinate synthase, EC 4.2.3.4
   2-Dehydro-3-deoxy-D-arabino-heptonate 7-phosphate => 3-Dehydroquinate + hydrogenphosphate  (cytosol)
   Genes: 525367.9.peg.1717

3. 3-dehydroquinate dehydratase, irreversible, EC 4.2.1.10
   3-Dehydroquinate => 3-Dehydroshikimate + Water  (cytosol)
   Genes: 525367.9.peg.1466

4. shikimate dehydrogenase, EC 1.1.1.25, 1.1.1.282
   3-Dehydroshikimate + proton + Nicotinamide adenine dinucleotide phosphate - reduced <=> Nicotinamide adenine dinucleotide phosphate + Shikimate  (cytosol)
   Genes: 525367.9.peg.413

5. shikimate kinase, EC 2.7.1.71
   ATP + Shikimate => ADP + proton + Shikimate 5-phosphate  (cytosol)
   Genes: 525367.9.peg.2450

6. 3-phosphoshikimate 1-carboxyvinyltransferase, EC 2.5.1.19
   Phosphoenolpyruvate + Shikimate 5-phosphate <=> 5-O-(1-Carboxyvinyl)-3-phosphoshikimate + hydrogenphosphate  (cytosol)
   Genes: 525367.9.peg.1721

7. chorismate synthase, EC 4.2.3.5
   5-O-(1-Carboxyvinyl)-3-phosphoshikimate => chorismate + hydrogenphosphate  (cytosol)
   Genes: 525367.9.peg.1716

8. chorismate mutase, EC 5.4.99.5
   chorismate => Prephenate  (cytosol)
   Genes: 525367.9.peg.1718 or 525367.9.peg.273

9. L-arogenate:2-oxoglutarate aminotransferase
   L-Arogenate + Oxaloacetate <=> L-aspartate(1-) + Prephenate  (cytosol)
   Genes: 525367.9.peg.1719 or 525367.9.peg.2380

10. prephenate dehydratase, EC 4.2.1.51, 4.2.1.91
   proton + Prephenate => carbon dioxide + Water + keto-phenylpyruvate  (cytosol)
   Genes: 525367.9.peg.350

11. Phenylalanine Transaminase, EC 2.6.1.1, 2.6.1.5, 2.6.1.57
   2-Oxoglutarate + L-phenylalanine <=> L-glutamate(1-) + keto-phenylpyruvate  (cytosol)
   Genes: 525367.9.peg.1719 or 525367.9.peg.2380

Subsystem: Phenylalanine metabolism